One subsystem of constrainedNodule_amide (diCenzo-Lab/011_2023_Soybean_FBA), a genome-scale metabolic model of an organism or community that the file does not name: 8 reactions and 4 genes.
The model file names no subsystems; reactions are grouped by the subsystem or pathway that their identifiers have in BiGG, VMH, KEGG or MetaCyc, so a group may be only a fragment of its pathway.

1. Bacteroid_ATP1ter
   <-> Bacteroid_adp + Bacteroid_atp  (cytosol)
   Genes: Bacteroid_blr4119

2. Bacteroid_NDPK1
   Bacteroid_atp + Bacteroid_gdp <-> Bacteroid_adp + Bacteroid_gtp  (cytosol)
   Genes: Bacteroid_blr4119

3. Bacteroid_NDPK5
   Bacteroid_atp + Bacteroid_dgdp <-> Bacteroid_adp + Bacteroid_dgtp  (cytosol)
   Genes: Bacteroid_blr4119

4. Bacteroid_PYK3
   Bacteroid_dgtp + Bacteroid_pyr <-> Bacteroid_dgdp + Bacteroid_h + Bacteroid_pep  (cytosol)
   Genes: Bacteroid_blr7138

5. Bacteroid_POPT
   Bacteroid_gtp + Bacteroid_pyr <-> Bacteroid_gdp + Bacteroid_h + Bacteroid_pep  (cytosol)
   Genes: Bacteroid_blr7138

6. Bacteroid_ADK1
   Bacteroid_amp + Bacteroid_atp -> 2 Bacteroid_adp  (cytosol)
   Genes: Bacteroid_bll5379

7. Bacteroid_ATPM
   Bacteroid_atp + Bacteroid_h2o -> Bacteroid_adp + Bacteroid_h + Bacteroid_pi  (cytosol)
   Genes: Bacteroid_bll0673

8. Bacteroid_ATPMR
   Bacteroid_atp + Bacteroid_h2o -> Bacteroid_adp + Bacteroid_h + Bacteroid_pi  (cytosol)
   Genes: Bacteroid_bll0673

Subsystem: bja00230